AGORA2 Escherichia coli 3 4870: O-glycan degradation
Organism: Escherichia coli 3 4870
5 reactions and 3 genes.

1. GD1b synthase
   CMP-N-acetyl-beta-neuraminate(2-) + ganglioside GM1 <-> CMP + GD1b + H+  (cytosol)
   Genes: WP_000347215.1 or BC29_RS21605

2. GD2 synthase
   N-Acetyl-D-galactosaminyl-1,4-beta-N-acetylneuraminyl-2,3-alpha-D- galactosyl-1,4-beta-D-glucosylceramide + CMP-N-acetyl-beta-neuraminate(2-) <-> CMP + GD2 + H+  (cytosol)
   Genes: BC29_RS21605 or WP_000347215.1

3. GQ1 synthase
   CMP-N-acetyl-beta-neuraminate(2-) + GT1a <-> CMP + GQ1 + H+  (cytosol)
   Genes: BC29_RS21605 or WP_000347215.1

4. GT1b synthase
   CMP-N-acetyl-beta-neuraminate(2-) + N-acetylneuraminosyl-D-galactosyl-N-acetyl-D-galactosaminyl-(N-acetylneuraminosyl)-D-galactosyl-D-glucosylceramide dianion <-> CMP + GT1b + H+  (cytosol)
   Genes: BC29_RS21605 or WP_000347215.1

5. Sialidase, Cytosol (Neu2)
   GT1b + H2O -> N-acetylneuraminate + GD1b  (cytosol)
   Genes: WP_000871478.1

Genes: WP_000347215.1, BC29_RS21605, WP_000871478.1